One subsystem of blankName (saracardoso/Metabolic_Models), a genome-scale metabolic model of Homo sapiens: 15 reactions and 13 genes.

1. MAR04592, EC 1.1.1.21
   D-xylose + H+ + NADPH <-> NADP+ + xylitol  (cytosol)
   Genes: AKR1B1 or AKR1B10

2. MAR04591, EC 1.1.1.15
   NAD+ + xylitol -> H+ + L-xylulose + NADH  (cytosol)
   Genes: PECR or MECR
   Evidence: PMID 13373783

3. MAR04590, EC 1.1.1.10
   H+ + L-xylulose + NADPH -> NADP+ + xylitol  (cytosol)
   Genes: DCXR
   Evidence: PMID 28341, 4397414, 6821187

4. MAR04593, EC 1.1.1.9
   NAD+ + xylitol -> D-xylulose + H+ + NADH  (cytosol)
   Genes: SORD

5. MAR08342
   H+ + L-xylulose + NADH <-> L-arabitol + NAD+  (cytosol)

6. MAR08353
   3-dehydro-L-gulonate + H+ <-> CO2 + L-xylulose  (cytosol)

7. MAR04595, EC 2.7.1.17
   ADP + D-xylulose-5-phosphate + H+ -> ATP + D-xylulose  (cytosol)
   Genes: XYLB Closed in the default model.

8. MAR08341, EC 1.1.1.21, 1.1.1.2
   H+ + L-arabinose + NADPH -> L-arabitol + NADP+  (cytosol)
   Genes: AKR7A2 or AKR1B1 or AKR1A1

9. MAR08344
   glucuronate + H+ + NADPH <-> L-gulonate + NADP+  (endoplasmic reticulum)
   Genes: AKR1A1

10. MAR08352
   3-dehydro-L-gulonate + H+ + NADH <-> L-gulonate + NAD+  (cytosol)
   Genes: CRYL1

11. MAR06537, EC 1.1.1.2
   glucuronate + H+ + NADPH <-> L-gulonate + NADP+  (cytosol)
   Genes: AKR1A1
   Evidence: PMID 1748675

12. MAR08726
   ATP + D-ribulose -> ADP + H+ + ribulose-5-phosphate  (cytosol)
   Genes: RBKS Closed in the default model.

13. MAR08727, EC 2.4.1.117
   H2O + UDP-glucuronate -> D-glucuronate 1-phosphate + 2 H+ + UMP  (cytosol)
   Genes: ALG5

14. MAR08728
   D-glucuronate 1-phosphate + H2O -> glucuronate + Pi  (cytosol)

15. MAR08729, EC 4.1.1.35
   H2O + UDP-glucuronate -> glucuronate + H+ + UDP  (cytosol)
   Genes: UXS1

Subsystem: Pentose and glucuronate interconversions